Model Exported from COBRA Toolbox (emilpaulitz/PCM): MetaCyc:urea cycle
Organism: an organism or community that the file does not name
5 reactions and 13 genes.

reaction | equation | compartment | EC | gene rule | PMID
rxn07456 | 2 Adenosine 5-triphosphate + Ammonia + Bicarbonate -> 2 Adenosine 5-diphosphate + Orthophosphate + 2 H+, proton + Carbamoyl phosphate | chloroplast | 6.3.5.5 | LOC113284020 or LOC113299348 or LOC113315818 or LOC113358614 or lcl_NC_039365.1_prot_XP_026409261.1_682 | -
2-(Nomega-L-arginino)succinate arginine-lyase (fumarate-forming) | N-(L-Arginino)succinate <-> L-Arginine + 2 H+, proton + Fumarate | chloroplast | 4.3.2.1 | LOC113349722 | -
L-arginine amidinohydrolase | H2O, water + L-Arginine <-> L-Ornithine + Urea | chloroplast | 3.5.3.1 | lcl_NC_039361.1_prot_XP_026380488.1_1492 or lcl_NC_039361.1_prot_XP_026380489.1_1493 or lcl_NC_039365.1_prot_XP_026410702.1_1385 | -
Carbamoyl-phosphate:L-ornithine carbamoyltransferase | L-Ornithine + Carbamoyl phosphate <-> Orthophosphate + L-Citrulline | chloroplast | 2.1.3.3 | - | -
L-Citrulline:L-aspartate ligase (AMP-forming) | Adenosine 5-triphosphate + Aspartate + L-Citrulline -> Diphosphate, Pyrophosphate + Adenosine 5-monophosphate + N-(L-Arginino)succinate | chloroplast | 6.3.4.5 | LOC113275050 or LOC113304656 or lcl_NC_039361.1_prot_XP_026380268.1_1134 or lcl_NC_039365.1_prot_XP_026409582.1_1098 | -

Genes: LOC113349722, LOC113275050, LOC113304656, lcl_NC_039361.1_prot_XP_026380268.1_1134, lcl_NC_039365.1_prot_XP_026409582.1_1098, LOC113284020, LOC113299348, LOC113315818, LOC113358614, lcl_NC_039365.1_prot_XP_026409261.1_682, lcl_NC_039361.1_prot_XP_026380488.1_1492, lcl_NC_039361.1_prot_XP_026380489.1_1493, lcl_NC_039365.1_prot_XP_026410702.1_1385